Carbon fixation in photosynthetic organisms in Thermaerobacter marianensis (strain ATCC 700841 / DSM 12885 / JCM 10246 / 7p75a)
Subsystem of Path2Models BMID000000140967, a genome-scale metabolic model of Thermaerobacter marianensis (strain ATCC 700841 / DSM 12885 / JCM 10246 / 7p75a). It holds 21 reactions and 33 genes.
The model assigns no subsystems; reactions are grouped by the KEGG pathway of their KEGG reaction, so a group may be only a fragment of its pathway. Arrows are two-way because the pipeline did not curate directions.

- D-fructofuranose 1,6-bisphosphate(4-) <=> D-glyceraldehyde 3-phosphate + glycerone phosphate in the intracellular. D-fructose-1,6-bisphosphate D-glyceraldehyde-3-phosphate-lyase (glycerone-phosphate-forming) (EC 4.1.2.13), encoded by Tmar_0463 or Tmar_0889 or MetaCyc_GHKT_493_MONOMER.
- H(+) + NADH(2-) + 3-phosphonato-D-glyceroyl phosphate(4-) <=> D-glyceraldehyde 3-phosphate + NAD(+) + phosphate in the intracellular. D-glyceraldehyde-3-phosphate:NAD+ oxidoreductase (phosphorylating) (EC 1.2.1.12, 1.2.1.13, 1.2.1.59), encoded by Tmar_2243 or MetaCyc_GHKT_2296_MONOMER.
- glycerone phosphate <=> D-glyceraldehyde 3-phosphate in the intracellular. D-glyceraldehyde-3-phosphate aldose-ketose-isomerase (EC 5.3.1.1), encoded by Tmar_2241 or MetaCyc_GHKT_2294_MONOMER.
- sedoheptulose 7-phosphate(2-) + D-glyceraldehyde 3-phosphate <=> D-xylulose 5-phosphate(2-) + D-ribose 5-phosphate in the intracellular. Sedoheptulose-7-phosphate:D-glyceraldehyde-3-phosphate glycolaldehyde transferase (EC 2.2.1.1), encoded by Tmar_1967 or Tmar_1968 or MetaCyc_GHKT_2006_MONOMER or MetaCyc_GHKT_2007_MONOMER.
- D-ribulose 5-phosphate(2-) <=> D-ribose 5-phosphate in the intracellular. D-ribose-5-phosphate aldose-ketose-isomerase (EC 5.3.1.20, 5.3.1.6), encoded by Tmar_0158 or MetaCyc_GHKT_183_MONOMER.
- D-xylulose 5-phosphate(2-) <=> D-ribulose 5-phosphate(2-) in the intracellular. D-Ribulose-5-phosphate 3-epimerase (EC 5.1.3.1), encoded by Tmar_0925 or MetaCyc_GHKT_961_MONOMER.
- D-xylulose 5-phosphate(2-) + D-erythrose 4-phosphate(2-) <=> D-glyceraldehyde 3-phosphate + beta-D-fructofuranose 6-phosphate(2-) in the intracellular. D-Fructose 6-phosphate:D-glyceraldehyde-3-phosphate glycolaldehyde transferase (EC 2.2.1.1), encoded by Tmar_1967 or Tmar_1968 or MetaCyc_GHKT_2006_MONOMER or MetaCyc_GHKT_2007_MONOMER.
- H(+) + 3-phosphonato-D-glyceroyl phosphate(4-) + NADPH <=> NADP(+) + D-glyceraldehyde 3-phosphate + phosphate in the intracellular. D-glyceraldehyde-3-phosphate:NADP+ oxidoreductase (phosphorylating) (EC 1.2.1.13, 1.2.1.59), encoded by Tmar_2243.
- H2O + acetyl phosphate(2-) + D-glyceraldehyde 3-phosphate <=> D-xylulose 5-phosphate(2-) + phosphate in the intracellular. D-Xylulose 5-phosphate D-glyceraldehyde-3-phosphate-lyase (adding phosphate; acetyl-phosphate-forming) (EC 4.1.2.22, 4.1.2.9), no gene assigned.
- H(+) + oxaloacetate + NADPH <=> NADP(+) + (S)-malate in the intracellular. (S)-malate:NADP+ oxidoreductase (EC 1.1.1.299, 1.1.1.82), encoded by Tmar_1268.
- H(+) + NADH(2-) + oxaloacetate <=> NAD(+) + (S)-malate in the intracellular. (S)-malate:NAD+ oxidoreductase (EC 1.1.1.299, 1.1.1.37, 1.1.1.38), encoded by Tmar_1268 or MetaCyc_GHKT_1307_MONOMER.
- NAD(+) + (S)-malate <=> NADH(2-) + CO(2) + pyruvate in the intracellular. (S)-malate:NAD+ oxidoreductase (decarboxylating) (EC 1.1.1.38, 1.1.1.39, 1.1.1.40, 4.1.1.3), encoded by Tmar_1267 or MetaCyc_GHKT_1306_MONOMER.
- CO(2) + ADP + phosphoenolpyruvate <=> ATP + oxaloacetate in the intracellular. ATP:oxaloacetate carboxy-lyase (transphosphorylating;phosphoenolpyruvate-forming) (EC 4.1.1.49), encoded by Tmar_1928 or Tmar_1738 or MetaCyc_GHKT_1967_MONOMER.
- oxaloacetate + L-glutamate <=> 2-oxoglutarate + L-aspartate(1-) in the intracellular. L-Aspartate:2-oxoglutarate aminotransferase (EC 2.6.1.1), encoded by Tmar_0353 or MetaCyc_GHKT_380_MONOMER.
- pyruvate + L-glutamate <=> 2-oxoglutarate + L-alanine zwitterion in the intracellular. L-Alanine:2-oxoglutarate aminotransferase (EC 2.6.1.2), encoded by Tmar_1146 or Tmar_0353.
- H(+) + oxaloacetate + phosphate <=> CO(2) + H2O + phosphoenolpyruvate in the intracellular. phosphate:oxaloacetate carboxy-lyase (adding phosphate;phosphoenolpyruvate-forming) (EC 4.1.1.31), encoded by Tmar_1738 or Tmar_1928.
- CO(2) + pyruvate + NADPH <=> NADP(+) + (S)-malate in the intracellular. (S)-Malate:NADP+ oxidoreductase(oxaloacetate-decarboxylating) (EC 1.1.1.38, 1.1.1.39, 1.1.1.40, 4.1.1.3), encoded by MetaCyc_GHKT_1306_MONOMER.
- pyruvate + ATP + phosphate <=> H(+) + diphosphate(3-) + AMP + phosphoenolpyruvate in the intracellular. ATP:pyruvate,phosphate phosphotransferase (EC 2.7.9.1), encoded by Tmar_2159 or MetaCyc_GHKT_2203_MONOMER.
- H2O + D-fructofuranose 1,6-bisphosphate(4-) <=> beta-D-fructofuranose 6-phosphate(2-) + phosphate in the intracellular. D-Fructose-1,6-bisphosphate 1-phosphohydrolase (EC 3.1.3.11), encoded by Tmar_0464 or Tmar_0889 or Tmar_0380 or MetaCyc_GHKT_494_MONOMER or MetaCyc_GHKT_925_MONOMER.
- D-erythrose 4-phosphate(2-) + glycerone phosphate <=> sedoheptulose 1,7-bisphosphate(4-) in the intracellular. Sedoheptulose 1,7-bisphosphate D-glyceraldehyde-3-phosphate-lyase (EC 4.1.2.-, 4.1.2.13), encoded by Tmar_0463 or Tmar_0889.
- 3-phosphonato-D-glyceroyl phosphate(4-) + ADP <=> 3-phospho-D-glycerate + ATP in the intracellular. ATP:3-phospho-D-glycerate 1-phosphotransferase (EC 2.7.2.3), encoded by Tmar_2242 or MetaCyc_GHKT_2295_MONOMER.

Genes: Tmar_0463, Tmar_0889, MetaCyc_GHKT_493_MONOMER, Tmar_2243, MetaCyc_GHKT_2296_MONOMER, Tmar_2241, MetaCyc_GHKT_2294_MONOMER, Tmar_0464, Tmar_0380, MetaCyc_GHKT_494_MONOMER, MetaCyc_GHKT_925_MONOMER, Tmar_2242, MetaCyc_GHKT_2295_MONOMER, Tmar_1928, Tmar_1738, MetaCyc_GHKT_1967_MONOMER, Tmar_1268, MetaCyc_GHKT_1307_MONOMER, Tmar_1967, Tmar_1968, MetaCyc_GHKT_2006_MONOMER, MetaCyc_GHKT_2007_MONOMER, Tmar_0158, MetaCyc_GHKT_183_MONOMER, Tmar_0925, MetaCyc_GHKT_961_MONOMER, Tmar_0353, MetaCyc_GHKT_380_MONOMER, Tmar_2159, MetaCyc_GHKT_2203_MONOMER, Tmar_1267, MetaCyc_GHKT_1306_MONOMER, Tmar_1146